Starch and sucrose metabolism - Tetragenococcus halophilus YJ1
KEGG pathway tey00500
Organism: Tetragenococcus halophilus YJ1 (Prokaryotes > Bacteria > Bacilli > Tetragenococcus)
Projected from a reference pathway through KEGG orthologs, so not all of it need apply to this organism.
Class: Metabolism > Carbohydrate metabolism

Reactions
* D-Glucose 1-phosphate => ADP-glucose. ATP + D-Glucose 1-phosphate <=> Diphosphate + ADP-glucose (R00948, EC 2.7.7.27). Catalysed by glucose-1-phosphate adenylyltransferase: GLW17_01675, GLW17_01680.
* D-Glucose 1-phosphate => UDP-glucose. UTP + D-Glucose 1-phosphate <=> Diphosphate + UDP-glucose (R00289, EC 2.7.7.9). Catalysed by UTP--glucose-1-phosphate uridylyltransferase: galU (GLW17_02575), galU (GLW17_04225).
* D-Glucose 1-phosphate <=> D-Glucose 6-phosphate (R08639, EC 5.4.2.2). Catalysed by phosphoglucomutase: GLW17_02490.
* D-Glucose => D-Glucose 6-phosphate. ATP + D-Glucose <=> ADP + D-Glucose 6-phosphate (R00299, EC 2.7.1.2). Catalysed by glucokinase: GLW17_10875.
* beta-D-Glucose 1-phosphate <=> D-Glucose 6-phosphate (R11310, EC 5.4.2.6). Catalysed by beta-phosphoglucomutase: pgmB (GLW17_06625).
* D-Glucose 6-phosphate <=> D-Fructose 6-phosphate (R00771, EC 5.3.1.9). Catalysed by glucose-6-phosphate isomerase: GLW17_10350.
* alpha,alpha'-Trehalose 6-phosphate => D-Glucose + D-Glucose 6-phosphate. H2O + alpha,alpha'-Trehalose 6-phosphate <=> D-Glucose + D-Glucose 6-phosphate (R00837, EC 3.2.1.122). Catalysed by maltose-6'-phosphate glucosidase: GLW17_00220.
* alpha,alpha-Trehalose => alpha,alpha'-Trehalose 6-phosphate. alpha,alpha-Trehalose + Protein N(pi)-phospho-L-histidine <=> alpha,alpha'-Trehalose 6-phosphate + Protein histidine (R02780, EC 2.7.1.201). Catalysed by sugar PTS system EIIA component: GLW17_06130; trehalose PTS system EIIBC or EIIBCA component: treP (GLW17_06615).
* Cellobiose => 6-Phospho-beta-D-glucosyl-(1,4)-D-glucose. Protein N(pi)-phospho-L-histidine + Cellobiose <=> Protein histidine + 6-Phospho-beta-D-glucosyl-(1,4)-D-glucose (R11172, EC 2.7.1.205). Catalysed by cellobiose PTS system EIIA component: GLW17_02330, GLW17_11320; cellobiose PTS system EIIB component: GLW17_02335, GLW17_11315, GLW17_02725; cellobiose PTS system EIIC component: GLW17_02325, celB (GLW17_09765), celB (GLW17_11330), celB (GLW17_11540), GLW17_11645, GLW17_00200, GLW17_11840.
* 6-Phospho-beta-D-glucosyl-(1,4)-D-glucose => D-Glucose 6-phosphate + D-Glucose. 6-Phospho-beta-D-glucosyl-(1,4)-D-glucose + H2O <=> D-Glucose + D-Glucose 6-phosphate (R00839, EC 3.2.1.86). Catalysed by 6-phospho-beta-glucosidase: ascB (GLW17_02495), GLW17_09770, GLW17_11310, GLW17_11545, GLW17_11660, ascB (GLW17_09210), GLW17_10640, GLW17_00195, GLW17_04465.
* Starch <=> Dextrin + Maltose (R02112, EC 3.2.1.133). Catalysed by cyclomaltodextrinase / maltogenic alpha-amylase / neopullulanase: GLW17_05425.
* Maltose => D-Glucose. Maltose + H2O <=> 2 D-Glucose (R00028, EC 3.2.1.20). Catalysed by alpha-glucosidase: GLW17_00100.
* Maltose => D-Glucose + beta-D-Glucose 1-phosphate. Maltose + Orthophosphate <=> D-Glucose + beta-D-Glucose 1-phosphate (R01555, EC 2.4.1.8). Catalysed by maltose phosphorylase: GLW17_06135.
* Maltose => Maltose 6'-phosphate. Protein N(pi)-phospho-L-histidine + Maltose <=> Protein histidine + Maltose 6'-phosphate (R04111, EC 2.7.1.208). Catalysed by sugar PTS system EIIA component: GLW17_06130; maltose/glucose PTS system EIICB component: GLW17_04610.
* Maltose 6'-phosphate => D-Glucose + D-Glucose 6-phosphate. H2O + Maltose 6'-phosphate <=> D-Glucose + D-Glucose 6-phosphate (R00838, EC 3.2.1.122). Catalysed by maltose-6'-phosphate glucosidase: GLW17_00220.
* Maltose 6'-phosphate => Maltose. Maltose 6'-phosphate + H2O <=> Maltose + Orthophosphate (R10486, EC 3.1.3.90). Catalysed by maltose 6'-phosphate phosphatase: GLW17_00005.
* Cyclomaltodextrin => Maltodextrin. Cyclomaltodextrin + H2O <=> Maltodextrin (R03122, EC 3.2.1.54). Catalysed by cyclomaltodextrinase / maltogenic alpha-amylase / neopullulanase: GLW17_05425.
* Maltodextrin => Maltose. Maltodextrin + H2O <=> Maltose (R11262, EC 3.2.1.133). Catalysed by cyclomaltodextrinase / maltogenic alpha-amylase / neopullulanase: GLW17_05425.
* Sucrose => D-Glucose + D-Fructose. Sucrose + H2O <=> D-Fructose + D-Glucose (R00801, EC 3.2.1.20, 3.2.1.26). Catalysed by alpha-glucosidase: GLW17_00100; beta-fructofuranosidase: GLW17_05470, GLW17_00015.
* D-Fructose => D-Fructose 6-phosphate. ATP + D-Fructose <=> ADP + D-Fructose 6-phosphate (R00760, EC 2.7.1.4). Catalysed by fructokinase: GLW17_05465.
* Sucrose => Sucrose 6-phosphate. Sucrose + Protein N(pi)-phospho-L-histidine <=> Sucrose 6-phosphate + Protein histidine (R00811, EC 2.7.1.211). Catalysed by sucrose PTS system EIIBCA or EIIBC component: GLW17_07590.
* Sucrose 6-phosphate => D-Fructose + D-Glucose 6-phosphate. Sucrose 6-phosphate + H2O <=> D-Fructose + D-Glucose 6-phosphate (R03921, EC 3.2.1.26). Catalysed by beta-fructofuranosidase: GLW17_05470, GLW17_00015.
